One subsystem of Ruminococcus_gnavus (ChildrenGutMicrobialGEMs), a genome-scale metabolic model of Mediterraneibacter gnavus: 3 reactions.

reaction | equation | compartment | EC | gene rule | PMID
L-Leucine:2-oxoglutarate aminotransferase | 2-Oxoglutarate + L-Leucine ⇌ L-Glutamate + 4MOP | cyrosol | 2.6.1.42 | - | -
L-Isoleucine:2-oxoglutarate aminotransferase | 2-Oxoglutarate + L-Isoleucine ⇌ L-Glutamate + 3MOP | cyrosol | 2.6.1.42 | - | -
L-Valine:2-oxoglutarate aminotransferase | 2-Oxoglutarate + L-Valine ⇌ L-Glutamate + 3-Methyl-2-oxobutanoate | cyrosol | 2.6.1.42 | - | -

Subsystem: Valine, leucine and isoleucine degradation